# Cardiolipin Biosynthesis CL(10:0/12:0/a-13:0/14:0) (SMP0176673, PW178365)

Organism: Homo sapiens
Category: Metabolite Pathway / Metabolic

## Summary
Cardiolipin (CL) is an important component of the inner mitochondrial membrane where it constitutes about 20% of the total lipid composition. It is essential for the optimal function of numerous enzymes that are involved in mitochondrial energy metabolism (Wikipedia). Cardiolipin biosynthesis occurs mainly in the mitochondria, but there also exists an alternative synthesis route for CDP-diacylglycerol that takes place in the endoplasmic reticulum. This second route may supplement this pathway. All membrane-localized enzymes are coloured dark green in the image. First, dihydroxyacetone phosphate (or glycerone phosphate) from glycolysis is used by the cytosolic enzyme glycerol-3-phosphate dehydrogenase [NAD(+)] to synthesize sn-glycerol 3-phosphate. Second, the mitochondrial outer membrane enzyme glycerol-3-phosphate acyltransferase esterifies an acyl-group to the sn-1 position of sn-glycerol 3-phosphate to form 1-acyl-sn-glycerol 3-phosphate (lysophosphatidic acid or LPA). Third, the enzyme 1-acyl-sn-glycerol-3-phosphate acyltransferase converts LPA into phosphatidic acid (PA or 1,2-diacyl-sn-glycerol 3-phosphate) by esterifying an acyl-group to the sn-2 position of the glycerol backbone. PA is then transferred to the inner mitochondrial membrane to continue cardiolipin synthesis. Fourth, magnesium-dependent phosphatidate cytidylyltransferase catalyzes the conversion of PA into CDP-diacylglycerol. Fifth, CDP-diacylglycerol--glycerol-3-phosphate 3-phosphatidyltransferase synthesizes phosphatidylglycerophosphate (PGP). Sixth, phosphatidylglycerophosphatase and protein-tyrosine phosphatase dephosphorylates PGP to form phosphatidylglycerol (PG). Last, cardiolipin synthase catalyzes the synthesis of cardiolipin by transferring a phosphatidyl group from a second CDP-diacylglycerol to PG. It requires a divalent metal cation cofactor.

## Reactions among these elements
1. Dihydroxyacetone phosphate + NADH => Glycerol 3-phosphate + NAD; catalyst: Glycerol-3-phosphate dehydrogenase [NAD(+)], cytoplasmic (GPD1)
2. Decanoyl-CoA + Glycerol 3-phosphate => Coenzyme A + LysoPA(10:0/0:0); catalyst: Glycerol-3-phosphate acyltransferase (GPAM), glycerol-3-phosphate acyltransferase
3. LysoPA(10:0/0:0) + Lauroyl-CoA => Coenzyme A + PA(10:0/12:0); catalyst: 1-Acyl-sn-glycerol-3-phosphate acyltransferase epsilon

## Proteins
Glycerol-3-phosphate dehydrogenase [NAD(+)], cytoplasmic (GPD1, P21695); 1-Acyl-sn-glycerol-3-phosphate acyltransferase epsilon (AGPAT5, Q9NUQ2); Phosphatidate cytidylyltransferase 2 (CDS2, O95674); CDP-diacylglycerol--glycerol-3-phosphate 3-phosphatidyltransferase, mitochondrial (PGS1, Q32NB8); Phosphatidylglycerophosphatase and protein-tyrosine phosphatase 1 (PTPMT1, Q8WUK0); Cardiolipin synthase (CRLS1, Q9UJA2); Glycerol-3-phosphate acyltransferase

## Genes in the diagram
GPAM

## Metabolites
CDP-DG(10:0/12:0); Coenzyme A; Cytidine monophosphate; Cytidine triphosphate; Decanoyl-CoA; Dihydroxyacetone phosphate; Glycerol 3-phosphate; Hydrogen Ion; Lauroyl-CoA; LysoPA(10:0/0:0); NAD; NADH; PA(10:0/12:0); PG(16:0/16:0); PGP(10:0/12:0); Phosphate; Pyrophosphate; Water

## References
PMID 16678169, PMID 21173190, PMID 22409430, PMID 16460752, PMID 24549054, PMID 7772607, PMID 14702039, PMID 17974005